metacyc_16_0_correct_with_REVERSE (sthiele/pyasp): luteolin biosynthesis
Organism: an organism or community that the file does not name
3 reactions.
The model file names no subsystems; reactions are grouped by the subsystem or pathway that their identifiers have in BiGG, VMH, KEGG or MetaCyc, so a group may be only a fragment of its pathway.

- H+: H + (2S)-naringenin: C15H11O5 + NADPH: C21H26N7O17P3 + oxygen: O2 → eriodictyol: C15H11O6 + NADP+: C21H25N7O17P3 + H2O: H2O in the CCO-CYTOSOL. RXN-7652, no gene assigned.
- H+: H + eriodictyol: C15H11O6 + NADPH: C21H26N7O17P3 + oxygen: O2 → luteolin: C15H9O6 + NADP+: C21H25N7O17P3 + 2 H2O: H2O in the CCO-CYTOSOL. RXN-7653, no gene assigned.
- eriodictyol: C15H11O6 + 2-oxoglutarate: C5H4O5 + oxygen: O2 → luteolin: C15H9O6 + succinate: C4H4O4 + CO2: CO2 + H2O: H2O in the CCO-CYTOSOL. flavanone,2-oxoglutarate:oxygen oxidoreductase (dehydrating), no gene assigned.